Peptidoglycan biosynthesis in Treponema sp. UBA3862
Subsystem of 1947718.0 (lanl/friendlyNets), a genome-scale metabolic model of Treponema sp. UBA3862. It holds 7 reactions and 5 genes.
The model file names no subsystems; reactions are grouped by the subsystem or pathway that their identifiers have in BiGG, VMH, KEGG or MetaCyc, so a group may be only a fragment of its pathway.

- Ala-Ala + UDP-N-acetylmuramoyl-L-alanyl-gamma-D-glutamyl-L-lysine + ATP => ADP + Phosphate + H+ + UDPMurAc(oyl-L-Ala-D-gamma-Glu-L-Lys-D-Ala-D-Ala) in the cytosol. UDP-N-acetylmuramoyl-L-alanyl-D-glutamyl-L-lysine:alanyl-D-alanine (EC 6.3.2.10), encoded by MCR5171894.1.
- Undecaprenylphosphate + UDPMurAc(oyl-L-Ala-D-gamma-Glu-L-Lys-D-Ala-D-Ala) <=> MurAc(oyl-L-Ala-D-gamma-Glu-L-Lys-D-Ala-D-Ala)-diphospho- undecaprenol + UMP in the cytosol. UDPMurAc(oyl-L-Ala-D-gamma-Glu-L-Lys-D-Ala-D-Ala):undecaprenyl-phosphate phospho-N-acetylmuramoyl-pentapeptide-transferase (EC 2.7.8.13), encoded by MCR5172494.1.
- UDP-N-acetylmuramoyl-L-alanyl-D-glutamyl-6-carboxy-L-lysyl-D-alanyl- D-alanine + Undecaprenylphosphate <=> UMP + Undecaprenyl-diphospho-N-acetylmuramoyl-L-alanyl-D-glutamyl-meso-2-6-diaminopimeloyl-D-alanyl-D-alanine in the cytosol. UDP-N-acetylmuramoyl-L-alanyl-gamma-D-glutamyl-meso-2,6-diaminopimeloyl-D-alanyl-D-alanine:undecaprenyl-phosphate phospho-N-acetylmuramoyl-pentapeptide-transferase (EC 2.7.8.13), encoded by MCR5172494.1.
- UDP-N-acetylglucosamine + Undecaprenyl-diphospho-N-acetylmuramoyl-L-alanyl-D-glutamyl-meso-2-6-diaminopimeloyl-D-alanyl-D-alanine <=> UDP + Undecaprenyl-diphospho-N-acetylmuramoyl--N-acetylglucosamine-L-ala-D-glu-meso-2-6-diaminopimeloyl-D-ala-D-ala in the cytosol. UDP-N-acetyl-D-glucosamine:undecaprenyl-diphospho-N-acetylmuramoyl-L-alanyl-gamma-D-glutamyl-meso-2,6-diaminopimeloyl-D-alanyl-D-alanine 4-beta-N-acetylglucosaminlytransferase (EC 2.4.1.227), encoded by MCR5171256.1.
- UDP-N-acetylglucosamine + MurAc(oyl-L-Ala-D-gamma-Glu-L-Lys-D-Ala-D-Ala)-diphospho- undecaprenol <=> UDP + Undecaprenyl-diphospho-N-acetylmuramoyl-(N-acetylglucosamine)-L-alanyl-gamma-D-glutamyl-L-lysyl-D-alanyl-D-alanine in the cytosol. UDP-N-acetyl-D-glucosamine:N-acetyl-alpha-D-muramyl(oyl-L-Ala-gamma-D-Glu-L-Lys-D-Ala-D-Ala)-diphosphoundecaprenol 4-beta-N-acetylglucosaminlytransferase (EC 2.4.1.227), encoded by MCR5171256.1.
- Undecaprenyl-diphospho-N-acetylmuramoyl-(N-acetylglucosamine)-L-alanyl-gamma-D-glutamyl-L-lysyl-D-alanyl-D-alanine + ATP + NH3 => Undecaprenyl-diphospho-N-acetylmuramoyl-(N-acetylglucosamine)-L-alanyl-D-isoglutaminyl-L-lysyl-D-alanyl-D-alanine + ADP + Phosphate + H+ in the cytosol. Undecaprenyl-diphospho-N-acetylmuramoyl-(N-acetylglucosamine)-L-alanyl-gamma-D-glutamyl-L-lysyl-D-alanyl-D-alanine:ammonia ligase (ADP-forming) (EC 6.3.5.-), encoded by MCR5172996.1.
- H2O + Bactoprenyl diphosphate => Phosphate + 2 H+ + Undecaprenylphosphate in the cytosol. Undecaprenyl-diphosphate phosphohydrolase (EC 3.6.1.27), encoded by MCR5171445.1.